Pathway: Metabolic pathways - Silurus meridionalis (southern catfish) (part 13 of 14)
KEGG pathway smeo01100
Organism: Silurus meridionalis (southern catfish) (Eukaryotes > Animals > Fishes > Siluriformes)
Derived from the reference map by orthology, which does not show that the pathway is active here.

[Further reactions]
* Procollagen 5-hydroxy-L-lysine <=> 5-(D-Galactosyloxy)-L-lysine-procollagen. UDP-alpha-D-galactose + Procollagen 5-hydroxy-L-lysine <=> UDP + 5-(D-Galactosyloxy)-L-lysine-procollagen (R03380, EC 2.4.1.50). Catalysed by collagen beta-1,O-galactosyltransferase: colgalt1a (124376220), 124378257, colgalt2a (124387005), cercam (124393248), colgalt2b (124400525); lysyl hydroxylase/galactosyltransferase/glucosyltransferase: plod3.
* L-Hydroxylysine <=> 5-Phosphooxy-L-lysine. GTP + L-Hydroxylysine <=> GDP + 5-Phosphooxy-L-lysine (R03378, EC 2.7.1.81). Catalysed by hydroxylysine kinase: hykk.2 (124391655).
* 5-Phosphooxy-L-lysine <=> L-2-Aminoadipate 6-semialdehyde. 5-Phosphooxy-L-lysine + H2O <=> L-2-Aminoadipate 6-semialdehyde + Ammonia + Orthophosphate (R10270, EC 4.2.3.134). Catalysed by 5-phosphonooxy-L-lysine phospho-lyase: phykpl (124394453).
* 1-(1-Alkenyl)-sn-glycero-3-phosphoethanolamine <=> sn-Glycero-3-phosphoethanolamine. 1-(1-Alkenyl)-sn-glycero-3-phosphoethanolamine + H2O <=> Aldehyde + sn-Glycero-3-phosphoethanolamine (R03415, EC 3.3.2.2). Catalysed by alkenylglycerophosphocholine hydrolase: tmem86a (124392732), tmem86b (124397009).
* N6,N6,N6-Trimethyl-L-lysine <=> (3S)-3-Hydroxy-N6,N6,N6-trimethyl-L-lysine. N6,N6,N6-Trimethyl-L-lysine + 2-Oxoglutarate + Oxygen <=> (3S)-3-Hydroxy-N6,N6,N6-trimethyl-L-lysine + Succinate + CO2 (R03451, EC 1.14.11.8). Catalysed by trimethyllysine dioxygenase: tmlhe (124397756).
* 1D-myo-Inositol 3,4,5,6-tetrakisphosphate <=> 1D-myo-Inositol 1,3,4,5,6-pentakisphosphate. ATP + 1D-myo-Inositol 3,4,5,6-tetrakisphosphate <=> ADP + 1D-myo-Inositol 1,3,4,5,6-pentakisphosphate (R03479, EC 2.7.1.134). Catalysed by inositol-1,3,4-trisphosphate 5/6-kinase / inositol-tetrakisphosphate 1-kinase: itpk1a, itpk1b.
* Phylloquinone <=> Vitamin K1 epoxide. Phylloquinone + Oxidized dithiothreitol + H2O <=> Vitamin K1 epoxide + Dithiothreitol (R03511, EC 1.17.4.4). Catalysed by vitamin-K-epoxide reductase (warfarin-sensitive): vkorc1l1 (124378900), vkorc1 (124389036).
* Vitamin K1 epoxide <=> Phylloquinol. Gla protein + Vitamin K1 epoxide + H2O <=> Gla protein precursor + Phylloquinol + CO2 + Oxygen (R05144, EC 4.1.1.90). Catalysed by vitamin K-dependent gamma-carboxylase: ggcx (124393922).
* 2-Hydroxyglutarate <=> 2-Oxoglutarate. 2-Hydroxyglutarate + FAD <=> 2-Oxoglutarate + FADH2 (R03534, EC 1.1.99.2). Catalysed by 2-hydroxyglutarate dehydrogenase: l2hgdh (124394589).
* Carbamate <=> Carbamoyl phosphate. ATP + Carbamate <=> ADP + Carbamoyl phosphate (R01395, EC 6.3.5.5). Catalysed by carbamoyl-phosphate synthase / aspartate carbamoyltransferase / dihydroorotase: cad.
* L-Selenocysteine <=> L-Alanine + Hydrogen selenide. L-Selenocysteine + Reduced acceptor <=> Hydrogen selenide + L-Alanine + Acceptor (R03599, EC 4.4.1.16). Catalysed by selenocysteine lyase: scly (124393583).
* Hydrogen selenide <=> Selenophosphoric acid. ATP + Hydrogen selenide + H2O <=> AMP + Selenophosphoric acid + Orthophosphate (R03595, EC 2.7.9.3). Catalysed by selenide, water dikinase: sephs1 (124396171), sephs3 (124399225).
* Selenophosphoric acid <=> L-Selenocysteinyl-tRNA(Sec). O-Phosphoseryl-tRNA(Sec) + Selenophosphoric acid + H2O <=> L-Selenocysteinyl-tRNA(Sec) + 2 Orthophosphate (R08224, EC 2.9.1.2). Catalysed by O-phospho-L-seryl-tRNASec:L-selenocysteinyl-tRNA synthase: sepsecs (124388050).
* Linoleate <=> Phosphatidylcholine. Phosphatidylcholine + H2O <=> 1-Acyl-sn-glycero-3-phosphocholine + Linoleate (R07064, EC 3.1.1.4). Catalysed by secretory phospholipase A2: pla2g10, pla2g12a, pla2g12b, 124378303, 124393667, 124393676, pla2g3, 124394058, proca1, pla2g1b; phospholipase B1, membrane-associated: 124377462, plb1; cytosolic phospholipase A2: pla2g4ab, 124389590, 124390484, pla2g4aa; calcium-independent phospholipase A2: pla2g6; HRAS-like suppressor 3: 124386005.
* Glutaminyl-tRNA <=> L-Glutamine. ATP + L-Glutamine + tRNA(Gln) <=> AMP + Diphosphate + Glutaminyl-tRNA (R03652, EC 6.1.1.18). Catalysed by glutaminyl-tRNA synthetase: qars1 (124400331).
* L-Dopachrome <=> 5,6-Dihydroxyindole-2-carboxylate (R03673, EC 5.3.3.12). Catalysed by dopachrome tautomerase: dct (124379653).
* 5,6-Dihydroxyindole-2-carboxylate <=> 5,6-Indolequinone-2-carboxylic acid. 2 5,6-Dihydroxyindole-2-carboxylate + Oxygen <=> 2 5,6-Indolequinone-2-carboxylic acid + 2 H2O (R08965, EC 1.14.18.-). Catalysed by tyrosinase-related protein 1: 124381110, tyrp1b (124381293).
* 5,6-Dihydroxyindole <=> Indole-5,6-quinone. 2 5,6-Dihydroxyindole + Oxygen <=> 2 Indole-5,6-quinone + 2 H2O (R04884, EC 1.14.18.1). Catalysed by tyrosinase: 124393257, tyr.
* 2-Dehydro-3-deoxy-L-fuconate <=> L-Fuconate. L-Fuconate <=> 2-Dehydro-3-deoxy-L-fuconate + H2O (R03688, EC 4.2.1.68). Catalysed by L-fuconate dehydratase: enosf1 (124387801).
* Aminoacetone <=> Methylglyoxal. Aminoacetone + H2O + Oxygen <=> Methylglyoxal + Ammonia + Hydrogen peroxide (R02529, EC 1.4.3.21, 1.4.3.4). Catalysed by monoamine oxidase: maoa, si:ch211-127i16.2; primary-amine oxidase: aoc2.
* Linoleoyl-CoA <=> gamma-Linolenoyl-CoA. Linoleoyl-CoA + 2 Ferrocytochrome b5 + Oxygen + 2 H+ <=> gamma-Linolenoyl-CoA + 2 Ferricytochrome b5 + 2 H2O (R03814, EC 1.14.19.3). Catalysed by acyl-CoA 6-desaturase (Delta-6 desaturase): 124392159, fads2 (124392817).
* Phylloquinone <=> Phylloquinol. Phylloquinone + NADH + H+ <=> Phylloquinol + NAD+ (R03816, EC 1.6.5.2). Catalysed by NAD(P)H dehydrogenase (quinone): nqo1.
* Tryparedoxin <=> Tryparedoxin disulfide. 2'-Deoxyribonucleoside diphosphate + Tryparedoxin disulfide + H2O <=> Ribonucleoside diphosphate + Tryparedoxin (R08363, EC 1.17.4.1). Catalysed by ribonucleoside-diphosphate reductase subunit M1: rrm1; ribonucleoside-diphosphate reductase subunit M2: rrm2b, 124377392.
* Protein lysine <=> Protein N6-methyl-L-lysine. Protein lysine + S-Adenosyl-L-methionine <=> Protein N6-methyl-L-lysine + S-Adenosyl-L-homocysteine (R03875, EC 2.1.1.354, 2.1.1.355, 2.1.1.356, 2.1.1.357, 2.1.1.359, 2.1.1.360, 2.1.1.361, 2.1.1.364, 2.1.1.367, 2.1.1.370, 2.1.1.371, 2.1.1.60). Catalysed by [histone H3]-lysine9 N-methyltransferase (ecotropic virus integration site 1 protein): mecom (124394478); [histone H3]-lysine4 N-trimethyltransferase ASH1L: ash1l (124381860), 124385197; [histone H3]-lysine4 N-trimethyltransferase MLL1: kmt2a (124394449); [histone H3]-lysine4 N-trimethyltransferase MLL3: kmt2ca (124383970), kmt2cb (124387745); [histone H3]-lysine4 N-trimethyltransferase MLL5: kmt2e (124401164); [histone H3]-lysine9 N-trimethyltransferase SUV39H: suv39h1a (124399714), suv39h1b (124399954); [histone H3]-lysine9 N-trimethyltransferase EHMT: ehmt1a (124380827), ehmt2 (124392524), ehmt1b (124397803); [histone H3]-lysine4 N-trimethyltransferase SETD1: setd1ba (124393411), setd1a (124396744), setd1bb (124399738); [histone H3]-lysine36 N-trimethyltransferase: setd2 (124384161); [histone H3]-lysine36 N-dimethyltransferase NSD2: nsd2 (124403846); [histone H3]-lysine4 N-dimethyltransferase / [histone H3]-lysine27 N-dimethyltransferase: nsd3 (124393235); [histone H3]-lysine4/36 N-trimethyltransferase SMYD: smyd1a (124378762), smyd3 (124389693), smyd2a (124389826), smyd1b (124399459), smyd2b (124401411); [histone H3]-lysine79 N-trimethyltransferase: dot1l (124391641); [histone H4]-lysine20 N-methyltransferase SETD8: kmt5aa (124393992); [histone H3]-lysine27 N-trimethyltransferase EZH2: ezh2 (124375475); [histone H3]-lysine4 N-methyltransferase: setd7 (124386009); [histone H3]-lysine9 N-trimethyltransferase PRDM2: prdm2a (124399563), prdm2b (124402348); [histone H3]-lysine36 N-dimethyltransferase SETMAR: setmar (124402048); [histone H3]-lysine4 N-trimethyltransferase MLL4: kmt2ba (124381839), kmt2bb (124394710); [histone H3]-lysine36 N-dimethyltransferase NSD1: nsd1a (124392022), nsd1b (124397961); [histone H3]-lysine27 N-trimethyltransferase EZH1: ezh1 (124396605); [histone H3]-lysine9 N-trimethyltransferase SETDB2: setdb2 (124378647); calmodulin-lysine N-methyltransferase: camkmt (124396037); [histone H4]-lysine20 N-methyltransferase PRDM6: prdm6 (124399512); [histone H3]-lysine4 N-trimethyltransferase PRDM7/9: 124379567, 124379742, prdm9 (124389067), 124394890, 124395625, 124401300; [histone H3]-lysine9 N-methyltransferase: prdm16 (124399917).
* Protein N6-methyl-L-lysine <=> Protein N6,N6-dimethyl-L-lysine. S-Adenosyl-L-methionine + Protein N6-methyl-L-lysine <=> S-Adenosyl-L-homocysteine + Protein N6,N6-dimethyl-L-lysine (R04866, EC 2.1.1.354, 2.1.1.355, 2.1.1.356, 2.1.1.357, 2.1.1.359, 2.1.1.360, 2.1.1.362, 2.1.1.370, 2.1.1.371, 2.1.1.60). Catalysed by [histone H3]-lysine4 N-trimethyltransferase ASH1L: ash1l, 124385197; [histone H3]-lysine4 N-trimethyltransferase MLL1: kmt2a; [histone H3]-lysine4 N-trimethyltransferase MLL3: kmt2ca, kmt2cb; [histone H3]-lysine4 N-trimethyltransferase MLL5: kmt2e; [histone H3]-lysine9 N-trimethyltransferase SUV39H: suv39h1a, suv39h1b; [histone H3]-lysine9 N-trimethyltransferase EHMT: ehmt1a, ehmt2, ehmt1b; [histone H3]-lysine4 N-trimethyltransferase SETD1: setd1ba, setd1a, setd1bb; [histone H3]-lysine36 N-trimethyltransferase: setd2; [histone H3]-lysine36 N-dimethyltransferase NSD2: nsd2; [histone H3]-lysine4 N-dimethyltransferase / [histone H3]-lysine27 N-dimethyltransferase: nsd3; [histone H3]-lysine4/36 N-trimethyltransferase SMYD: smyd1a, smyd3, smyd2a, smyd1b, smyd2b; [histone H3]-lysine79 N-trimethyltransferase: dot1l; [histone H4]-N-methyl-L-lysine20 N-methyltransferase: 124391472, kmt5b (124395577), kmt5c (124397332); [histone H3]-lysine27 N-trimethyltransferase EZH2: ezh2; [histone H3]-lysine9 N-trimethyltransferase PRDM2: prdm2a, prdm2b; [histone H3]-lysine36 N-dimethyltransferase SETMAR: setmar; [histone H3]-lysine4 N-trimethyltransferase MLL4: kmt2ba, kmt2bb; [histone H3]-lysine36 N-dimethyltransferase NSD1: nsd1a, nsd1b; [histone H3]-lysine27 N-trimethyltransferase EZH1: ezh1; [histone H3]-lysine9 N-trimethyltransferase SETDB2: setdb2; calmodulin-lysine N-methyltransferase: camkmt; [histone H3]-lysine4 N-trimethyltransferase PRDM7/9: 124379567, 124379742, prdm9, 124394890, 124395625, 124401300.
* Protein N6,N6-dimethyl-L-lysine <=> Protein N6,N6,N6-trimethyl-L-lysine. S-Adenosyl-L-methionine + Protein N6,N6-dimethyl-L-lysine <=> S-Adenosyl-L-homocysteine + Protein N6,N6,N6-trimethyl-L-lysine (R04867, EC 2.1.1.354, 2.1.1.355, 2.1.1.356, 2.1.1.359, 2.1.1.360, 2.1.1.366, 2.1.1.60). Catalysed by [histone H3]-lysine4 N-trimethyltransferase ASH1L: ash1l, 124385197; [histone H3]-lysine4 N-trimethyltransferase MLL1: kmt2a; [histone H3]-lysine4 N-trimethyltransferase MLL3: kmt2ca, kmt2cb; [histone H3]-lysine4 N-trimethyltransferase MLL5: kmt2e; [histone H3]-lysine9 N-trimethyltransferase SUV39H: suv39h1a, suv39h1b; [histone H3]-lysine9 N-trimethyltransferase EHMT: ehmt1a, ehmt2, ehmt1b; [histone H3]-N6,N6-dimethyl-lysine9 N-methyltransferase: setdb1a (124382145), setdb1b (124384982); [histone H3]-lysine4 N-trimethyltransferase SETD1: setd1ba, setd1a, setd1bb; [histone H3]-lysine36 N-trimethyltransferase: setd2; [histone H3]-lysine36 N-dimethyltransferase NSD2: nsd2; [histone H3]-lysine4 N-dimethyltransferase / [histone H3]-lysine27 N-dimethyltransferase: nsd3; [histone H3]-lysine4/36 N-trimethyltransferase SMYD: smyd1a, smyd3, smyd2a, smyd1b, smyd2b; [histone H3]-lysine79 N-trimethyltransferase: dot1l; [histone H3]-lysine27 N-trimethyltransferase EZH2: ezh2; [histone H3]-lysine9 N-trimethyltransferase PRDM2: prdm2a, prdm2b; [histone H3]-lysine4 N-trimethyltransferase MLL4: kmt2ba, kmt2bb; [histone H3]-lysine36 N-dimethyltransferase NSD1: nsd1a, nsd1b; [histone H3]-lysine27 N-trimethyltransferase EZH1: ezh1; [histone H3]-lysine9 N-trimethyltransferase SETDB2: setdb2; calmodulin-lysine N-methyltransferase: camkmt; [histone H3]-lysine4 N-trimethyltransferase PRDM7/9: 124379567, 124379742, prdm9, 124394890, 124395625, 124401300.
* Glutaminyl-tRNA <=> L-Glutamyl-tRNA(Gln). Glutaminyl-tRNA + L-Glutamate + Orthophosphate + ADP <=> L-Glutamyl-tRNA(Gln) + L-Glutamine + ATP + H2O (R03905, EC 6.3.5.7). Catalysed by aspartyl-tRNA(Asn)/glutamyl-tRNA(Gln) amidotransferase subunit A: qrsl1 (124390355); aspartyl-tRNA(Asn)/glutamyl-tRNA(Gln) amidotransferase subunit B: gatb (124381511); aspartyl-tRNA(Asn)/glutamyl-tRNA(Gln) amidotransferase subunit C: 124380988.
* Chondroitin <=> Dermatan (R04104, EC 5.1.3.19). Catalysed by chondroitin-glucuronate 5-epimerase: dse (124401588), dsela (124403316).
* 3-Hydroxyisovaleryl-CoA <=> 3-Methylcrotonyl-CoA. 3-Hydroxyisovaleryl-CoA <=> 3-Methylcrotonyl-CoA + H2O (R04137, EC 4.2.1.17). Catalysed by enoyl-CoA hydratase: echs1; enoyl-CoA hydratase / 3-hydroxyacyl-CoA dehydrogenase / 3,2-trans-enoyl-CoA isomerase: ehhadh; enoyl-CoA hydratase / long-chain 3-hydroxyacyl-CoA dehydrogenase: hadhaa.
* 2-Acyl-1-alkyl-sn-glycero-3-phosphate <=> 1-Alkyl-2-acylglycerol. 2-Acyl-1-alkyl-sn-glycero-3-phosphate + H2O <=> 1-Alkyl-2-acylglycerol + Orthophosphate (R04162, EC 3.1.3.4). Catalysed by phospholipid phosphatase: ppap2d, plpp3, 124386948, plpp1a, plpp1b, plpp2a.
* Globoside <=> alpha-D-Galactosyl-(1->4)-beta-D-galactosyl-(1->4)-beta-D-glucosyl-(1<->1)-ceramide. alpha-D-Galactosyl-(1->4)-beta-D-galactosyl-(1->4)-beta-D-glucosyl-(1<->1)-ceramide + N-Acetyl-D-galactosamine <=> Globoside + H2O (R04184, EC 3.2.1.52). Catalysed by hexosaminidase: hexb, hexa.
* (2S,3S)-3-Hydroxy-2-methylbutanoyl-CoA <=> 2-Methylacetoacetyl-CoA. (2S,3S)-3-Hydroxy-2-methylbutanoyl-CoA + NAD+ <=> 2-Methylacetoacetyl-CoA + NADH + H+ (R04203, EC 1.1.1.178, 1.1.1.35). Catalysed by 3-hydroxyacyl-CoA dehydrogenase: hadh; enoyl-CoA hydratase / 3-hydroxyacyl-CoA dehydrogenase / 3,2-trans-enoyl-CoA isomerase: ehhadh; 3-hydroxyacyl-CoA dehydrogenase / 3-hydroxy-2-methylbutyryl-CoA dehydrogenase: hsd17b10 (124398597).
* (2S,3S)-3-Hydroxy-2-methylbutanoyl-CoA <=> 2-Methylbut-2-enoyl-CoA. (2S,3S)-3-Hydroxy-2-methylbutanoyl-CoA <=> 2-Methylbut-2-enoyl-CoA + H2O (R04204, EC 4.2.1.17). Catalysed by enoyl-CoA hydratase: echs1; enoyl-CoA hydratase / 3-hydroxyacyl-CoA dehydrogenase / 3,2-trans-enoyl-CoA isomerase: ehhadh; enoyl-CoA hydratase / long-chain 3-hydroxyacyl-CoA dehydrogenase: hadhaa.
* 2-Methylbut-2-enoyl-CoA <=> (S)-2-Methylbutanoyl-CoA. (S)-2-Methylbutanoyl-CoA + Acceptor <=> 2-Methylbut-2-enoyl-CoA + Reduced acceptor (R03172, EC 1.3.8.1, 1.3.8.5, 1.3.8.7). Catalysed by butyryl-CoA dehydrogenase: acads; acyl-CoA dehydrogenase: acadm; short-chain 2-methylacyl-CoA dehydrogenase: acadsb.
* 2-Aminoethylphosphonate <=> CMP-2-aminoethylphosphonate. CTP + 2-Aminoethylphosphonate <=> Diphosphate + CMP-2-aminoethylphosphonate (R04247, EC 2.7.7.14). Catalysed by ethanolamine-phosphate cytidylyltransferase: pcyt2, 124397284.
* CMP-2-aminoethylphosphonate <=> Diacylglyceryl-2-aminoethylphosphonate. CMP-2-aminoethylphosphonate + 1,2-Diacyl-sn-glycerol <=> CMP + Diacylglyceryl-2-aminoethylphosphonate (R04920, EC 2.7.8.1). Catalysed by ethanolaminephosphotransferase: selenoi; choline/ethanolamine phosphotransferase: cept1a, cept1b.
* trans-3-Hydroxy-L-proline <=> 1-Pyrroline-2-carboxylate. trans-3-Hydroxy-L-proline <=> 1-Pyrroline-2-carboxylate + H2O (R04374, EC 4.2.1.77). Catalysed by trans-L-3-hydroxyproline dehydratase: 124376736.
* 1-(1-Alkenyl)-sn-glycero-3-phosphoethanolamine <=> O-1-Alk-1-enyl-2-acyl-sn-glycero-3-phosphoethanolamine. Acyl-CoA + 1-(1-Alkenyl)-sn-glycero-3-phosphoethanolamine <=> CoA + O-1-Alk-1-enyl-2-acyl-sn-glycero-3-phosphoethanolamine (R04413, EC 2.3.1.121). Catalysed by lysophospholipid acyltransferase: lpcat4.
* O-1-Alk-1-enyl-2-acyl-sn-glycero-3-phosphoethanolamine <=> 1-Alkyl-2-acylglycerophosphoethanolamine. 1-Alkyl-2-acylglycerophosphoethanolamine + 2 Ferrocytochrome b5 + Oxygen + 2 H+ <=> O-1-Alk-1-enyl-2-acyl-sn-glycero-3-phosphoethanolamine + 2 Ferricytochrome b5 + 2 H2O (R04571, EC 1.14.19.77). Catalysed by plasmanylethanolamine desaturase: peds1a (124395820), peds1b (124399753).
* O-1-Alk-1-enyl-2-acyl-sn-glycero-3-phosphoethanolamine <=> 1-Alkenyl-2-acylglycerol. O-1-Alk-1-enyl-2-acyl-sn-glycero-3-phosphoethanolamine + CMP <=> 1-Alkenyl-2-acylglycerol + CDP-ethanolamine (R07384, EC 2.7.8.1). Catalysed by ethanolaminephosphotransferase: selenoi; choline/ethanolamine phosphotransferase: cept1a, cept1b.
* O-1-Alk-1-enyl-2-acyl-sn-glycero-3-phosphoethanolamine <=> 2-Acyl-1-(1-alkenyl)-sn-glycero-3-phosphate. O-1-Alk-1-enyl-2-acyl-sn-glycero-3-phosphoethanolamine + H2O <=> 2-Acyl-1-(1-alkenyl)-sn-glycero-3-phosphate + Ethanolamine (R07385, EC 3.1.4.4). Catalysed by phospholipase D1/2: pld1b, pld2, si:ch211-168k14.2, pld1a; phospholipase D3/4: 124389840, pld3.
* Phosphatidylinositol-3,4,5-trisphosphate <=> 1-Phosphatidyl-D-myo-inositol 4,5-bisphosphate. Phosphatidylinositol-3,4,5-trisphosphate + H2O <=> 1-Phosphatidyl-D-myo-inositol 4,5-bisphosphate + Orthophosphate (R04513, EC 3.1.3.67). Catalysed by phosphatidylinositol-3,4,5-trisphosphate 3-phosphatase and dual-specificity protein phosphatase PTEN: ptenb, ptena.
* Phosphatidylinositol-3,4,5-trisphosphate <=> 1-Phosphatidyl-D-myo-inositol 4,5-bisphosphate. ATP + 1-Phosphatidyl-D-myo-inositol 4,5-bisphosphate <=> ADP + Phosphatidylinositol-3,4,5-trisphosphate (R04545, EC 2.7.1.153). Catalysed by phosphatidylinositol-4,5-bisphosphate 3-kinase catalytic subunit alpha/beta/delta: pik3ca (124391316), zgc:158659 (124398652), pik3cb (124402993); phosphatidylinositol-4,5-bisphosphate 3-kinase catalytic subunit gamma: pik3cg (124401231).
* D-Galactosyl-N-acetyl-D-galactosaminyl-(N-acetylneuraminyl)-D-galactosyl-D-glucosylceramide <=> N-Acetyl-D-galactosaminyl-(N-acetylneuraminyl)-D-galactosyl-D-glucosylceramide. D-Galactosyl-N-acetyl-D-galactosaminyl-(N-acetylneuraminyl)-D-galactosyl-D-glucosylceramide + H2O <=> N-Acetyl-D-galactosaminyl-(N-acetylneuraminyl)-D-galactosyl-D-glucosylceramide + D-Galactose (R04633, EC 3.2.1.23). Catalysed by beta-galactosidase: glb1.
* N-Acetyl-D-galactosaminyl-(N-acetylneuraminyl)-D-galactosyl-D-glucosylceramide <=> GM3. N-Acetyl-D-galactosaminyl-(N-acetylneuraminyl)-D-galactosyl-D-glucosylceramide + H2O <=> GM3 + N-Acetyl-D-galactosamine (R04586, EC 3.2.1.52). Catalysed by hexosaminidase: hexb, hexa.
* GM3 <=> Lactosylceramide. Lactosylceramide + N-Acetylneuraminate <=> GM3 + H2O (R03491, EC 3.2.1.18). Catalysed by sialidase-1: 124382044, 124382289; sialidase-2/3/4: 124396815, 124397744, 124397745, neu4.
* 17alpha,21-Dihydroxy-5beta-pregnane-3,11,20-trione <=> Cortisone. 17alpha,21-Dihydroxy-5beta-pregnane-3,11,20-trione + NADP+ <=> Cortisone + NADPH + H+ (R02893, EC 1.3.1.3). Catalysed by 3-oxo-5-beta-steroid 4-dehydrogenase: 124400790.
* Dihydrocortisol <=> Cortisol. Dihydrocortisol + NADP+ <=> Cortisol + NADPH + H+ (R02841, EC 1.3.1.3). Catalysed by 3-oxo-5-beta-steroid 4-dehydrogenase: 124400790.
* 21-Deoxycortisol <=> 11beta-Hydroxyprogesterone. 21-Deoxycortisol + [Oxidized NADPH---hemoprotein reductase] + H2O <=> 11beta-Hydroxyprogesterone + [Reduced NADPH---hemoprotein reductase] + Oxygen (R04852, EC 1.14.14.19). Catalysed by steroid 17alpha-monooxygenase / 17alpha-hydroxyprogesterone deacetylase: cyp17a1, 124398983.
* 5-Hydroxyindoleacetaldehyde <=> 5-Hydroxyindoleacetate. 5-Hydroxyindoleacetaldehyde + NAD+ + H2O <=> 5-Hydroxyindoleacetate + H+ + NADH (R04903, EC 1.2.1.3). Catalysed by aldehyde dehydrogenase (NAD+): aldh16a1, 124380404, aldh3a1, aldh3a2a, aldh3a2b; aldehyde dehydrogenase family 9 member A1: aldh9a1b, aldh9a1a.1; aldehyde dehydrogenase family 7 member A1: aldh7a1.
* 5-Hydroxyindoleacetaldehyde <=> 5-Hydroxyindoleacetate. 5-Hydroxyindoleacetaldehyde + Oxygen + H2O <=> 5-Hydroxyindoleacetate + Hydrogen peroxide (R04904, EC 1.2.3.1). Catalysed by aldehyde oxidase: aox6.
* 5-Hydroxykynurenamine <=> 4,6-Dihydroxyquinoline. 5-Hydroxykynurenamine + H2O + Oxygen <=> 4,6-Dihydroxyquinoline + Ammonia + Hydrogen peroxide + H2O (R04908, EC 1.4.3.4). Catalysed by monoamine oxidase: maoa, si:ch211-127i16.2.
* 5-Hydroxykynurenamine <=> 5-Hydroxykynurenine. 5-Hydroxykynurenamine + CO2 <=> 5-Hydroxykynurenine (R04909, EC 4.1.1.28). Catalysed by aromatic-L-amino-acid/L-tryptophan decarboxylase: ddc.
* Se-Methyl-L-selenocysteine <=> Methaneselenol. Se-Methyl-L-selenocysteine + H2O <=> Pyruvate + Ammonia + Methaneselenol (R09366, EC 4.4.1.1, 4.4.1.13). Catalysed by kynurenine---oxoglutarate transaminase / cysteine-S-conjugate beta-lyase / glutamine---phenylpyruvate transaminase: 124379187, kyat1, 124392173; cystathionine gamma-lyase: cth.
* L-Selenocystathionine <=> Selenohomocysteine. L-Selenocystathionine + H2O <=> Selenohomocysteine + Ammonia + Pyruvate (R04941, EC 4.4.1.13). Catalysed by kynurenine---oxoglutarate transaminase / cysteine-S-conjugate beta-lyase / glutamine---phenylpyruvate transaminase: 124379187, kyat1, 124392173.
* Selenohomocysteine <=> L-Selenomethionine. Selenohomocysteine + 5-Methyltetrahydropteroyltri-L-glutamate <=> L-Selenomethionine + Tetrahydropteroyltri-L-glutamate (R09365, EC 2.1.1.13). Catalysed by 5-methyltetrahydrofolate--homocysteine methyltransferase: mtr.
* L-Selenomethionine <=> Methaneselenol. L-Selenomethionine + H2O <=> Methaneselenol + Ammonia + 2-Oxobutanoate (R04770, EC 4.4.1.1). Catalysed by cystathionine gamma-lyase: cth.
* L-Selenomethionine <=> Selenomethionyl-tRNA(Met). ATP + L-Selenomethionine + tRNA(Met) <=> AMP + Diphosphate + Selenomethionyl-tRNA(Met) (R04773, EC 6.1.1.10). Catalysed by methionyl-tRNA synthetase: mars1 (124386239), mars2 (124392256).
* D-Urobilinogen <=> Bilirubin beta-diglucuronide. Bilirubin beta-diglucuronide + 2 H2O + 3 Reduced acceptor <=> D-Urobilinogen + 2 D-Glucuronate + 3 Acceptor (R04979, EC 3.2.1.31). Catalysed by beta-glucuronidase: gusb.
* GA1 <=> GA2. GA1 + H2O <=> GA2 + D-Galactose (R05112, EC 3.2.1.23). Catalysed by beta-galactosidase: glb1.
* GA2 <=> Lactosylceramide. GA2 + H2O <=> Lactosylceramide + N-Acetyl-D-galactosamine (R03492, EC 3.2.1.52). Catalysed by hexosaminidase: hexb, hexa.
* trans-3-Chloroacrylic acid <=> trans-3-Chloroallyl aldehyde. trans-3-Chloroallyl aldehyde + H2O <=> trans-3-Chloroacrylic acid + 2 H+ (R05237, EC 1.2.1.3). Catalysed by aldehyde dehydrogenase (NAD+): aldh16a1, 124380404, aldh3a1, aldh3a2a, aldh3a2b.
* trans-3-Chloroallyl aldehyde <=> trans-3-Chloro-2-propene-1-ol. trans-3-Chloro-2-propene-1-ol + NAD+ <=> trans-3-Chloroallyl aldehyde + NADH + H+ (R05233, EC 1.1.1.1). Catalysed by S-(hydroxymethyl)glutathione dehydrogenase / alcohol dehydrogenase: 124385887, adh5, 124401236.
* cis-3-Chloroacrylic acid <=> cis-3-Chloroallyl aldehyde. cis-3-Chloroallyl aldehyde + H2O <=> cis-3-Chloroacrylic acid + 2 H+ (R05238, EC 1.2.1.3). Catalysed by aldehyde dehydrogenase (NAD+): aldh16a1, 124380404, aldh3a1, aldh3a2a, aldh3a2b.
* cis-3-Chloroallyl aldehyde <=> cis-3-Chloro-2-propene-1-ol. cis-3-Chloro-2-propene-1-ol + NAD+ <=> cis-3-Chloroallyl aldehyde + NADH + H+ (R05234, EC 1.1.1.1). Catalysed by S-(hydroxymethyl)glutathione dehydrogenase / alcohol dehydrogenase: 124385887, adh5, 124401236.
* Chloroacetic acid <=> Chloroacetaldehyde. Chloroacetaldehyde + NAD+ + H2O <=> Chloroacetic acid + NADH + H+ (R05286, EC 1.2.1.3). Catalysed by aldehyde dehydrogenase (NAD+): aldh16a1, 124380404, aldh3a1, aldh3a2a, aldh3a2b.
* cis-2-Chloro-4-carboxymethylenebut-2-en-1,4-olide <=> 2-Chloromaleylacetate. cis-2-Chloro-4-carboxymethylenebut-2-en-1,4-olide + H2O <=> 2-Chloromaleylacetate (R05511, EC 3.1.1.45). Catalysed by carboxymethylenebutenolidase: cmbl.
* Reduced riboflavin <=> Riboflavin. Reduced riboflavin + NADP+ <=> Riboflavin + NADPH + H+ (R05707, EC 1.5.1.30). Catalysed by biliverdin reductase / flavin reductase: blvrb.
* 1-Phosphatidyl-1D-myo-inositol 3,5-bisphosphate <=> 1-Phosphatidyl-1D-myo-inositol 3-phosphate. ATP + 1-Phosphatidyl-1D-myo-inositol 3-phosphate <=> ADP + 1-Phosphatidyl-1D-myo-inositol 3,5-bisphosphate (R05802, EC 2.7.1.150). Catalysed by 1-phosphatidylinositol-3-phosphate 5-kinase: pikfyve (124383365).
* Sialyl-Tn antigen <=> Tn antigen. CMP-N-acetylneuraminate + Tn antigen <=> CMP + Sialyl-Tn antigen (R05911, EC 2.4.3.3). Catalysed by alpha-N-acetylgalactosaminide alpha-2,6-sialyltransferase (sialyltransferase 7A): 124389082.
* GT1aalpha <=> GD1a. CMP-N-acetylneuraminate + GD1a <=> CMP + GT1aalpha (R05945). Catalysed by N-acetylgalactosaminide alpha-2,6-sialyltransferase (sialyltransferase 7F): st6galnac6 (124398366).
* GQ1balpha <=> GT1b. CMP-N-acetylneuraminate + GT1b <=> CMP + GQ1balpha (R05951). Catalysed by N-acetylgalactosaminide alpha-2,6-sialyltransferase (sialyltransferase 7F): st6galnac6.
* GD1a <=> GM1b. CMP-N-acetylneuraminate + GM1b <=> CMP + GD1a (R05959, EC 2.4.3.7). Catalysed by N-acetylgalactosaminide alpha-2,6-sialyltransferase (sialyltransferase 7C): st6galnac3; N-acetylgalactosaminide alpha-2,6-sialyltransferase (sialyltransferase 7D): st6galnac4; N-acetylgalactosaminide alpha-2,6-sialyltransferase (sialyltransferase 7E): st6galnac5a (124386788); N-acetylgalactosaminide alpha-2,6-sialyltransferase (sialyltransferase 7F): st6galnac6.
* Forssman antigen <=> Globoside. UDP-N-acetyl-D-galactosamine + Globoside <=> UDP + Forssman antigen (R05965, EC 2.4.1.88). Catalysed by globoside alpha-N-acetylgalactosaminyltransferase: 124379102, 124379514, 124379517, 124379518, 124379519, 124379520, 124379521.
* Forssman antigen <=> Globoside. H2O + Forssman antigen <=> N-Acetyl-D-galactosamine + Globoside (R05966, EC 3.2.1.49). Catalysed by alpha-N-acetylgalactosaminidase: naga (124401815).
* Sialyl-3-paragloboside <=> IV3NeuAc,III3Fuc-nLc4Cer. GDP-L-fucose + Sialyl-3-paragloboside <=> GDP + IV3NeuAc,III3Fuc-nLc4Cer (R06075, EC 2.4.1.-). Catalysed by galactoside alpha-1,3-fucosyltransferase 4: 124403186; galactoside alpha-1,3-fucosyltransferase 7: fut7 (124397932).
* L-Allothreonine <=> Glycine. L-Allothreonine <=> Glycine + Acetaldehyde (R06171, EC 4.1.2.48). Catalysed by threonine aldolase: tha1.
* 20-HETE <=> Arachidonate. Arachidonate + [Reduced NADPH---hemoprotein reductase] + Oxygen <=> 20-HETE + [Oxidized NADPH---hemoprotein reductase] + H2O (R07041, EC 1.14.14.80). Catalysed by long-chain fatty acid omega-monooxygenase: cyp2u1 (124376594).
* 15(S)-HPETE <=> (15S)-15-Hydroxy-5,8,11-cis-13-trans-eicosatetraenoate. 2 Glutathione + 15(S)-HPETE <=> Glutathione disulfide + (15S)-15-Hydroxy-5,8,11-cis-13-trans-eicosatetraenoate + H2O (R07035, EC 1.11.1.12). Catalysed by phospholipid-hydroperoxide glutathione peroxidase: gpx4a, gpx4b.
* 19(S)-HETE <=> Arachidonate. Arachidonate + [Reduced NADPH---hemoprotein reductase] + Oxygen <=> 19(S)-HETE + [Oxidized NADPH---hemoprotein reductase] + H2O (R07046, EC 1.14.14.80). Catalysed by long-chain fatty acid omega-monooxygenase: cyp2u1.
* 9(10)-EpOME <=> Linoleate. Linoleate + Oxygen + NADPH + H+ <=> 9(10)-EpOME + NADP+ + H2O (R07055, EC 1.14.14.1). Catalysed by cytochrome P450 family 3 subfamily A: 124376214, 124377941, 124377943.
* 12(13)-EpOME <=> Linoleate. Linoleate + Oxygen + NADPH + H+ <=> 12(13)-EpOME + NADP+ + H2O (R07056, EC 1.14.14.1). Catalysed by cytochrome P450 family 3 subfamily A: 124376214, 124377941, 124377943.
* 1-(1-Alkenyl)-sn-glycero-3-phosphoethanolamine <=> O-1-Alk-1-enyl-2-acyl-sn-glycero-3-phosphoethanolamine. O-1-Alk-1-enyl-2-acyl-sn-glycero-3-phosphoethanolamine + H2O <=> 1-(1-Alkenyl)-sn-glycero-3-phosphoethanolamine + Carboxylate (R07379, EC 3.1.1.4). Catalysed by secretory phospholipase A2: pla2g10, pla2g12a, pla2g12b, 124378303, 124393667, 124393676, pla2g3, 124394058, proca1, pla2g1b; phospholipase B1, membrane-associated: 124377462, plb1; cytosolic phospholipase A2: pla2g4ab, 124389590, 124390484, pla2g4aa; calcium-independent phospholipase A2: pla2g6; HRAS-like suppressor 3: 124386005.
